Cardiolipin Biosynthesis CL(16:0/20:5(5Z,8Z,11Z,14Z,17Z)/18:4(6Z,9Z,12Z,15Z)/18:4(6Z,9Z,12Z,15Z)) (SMP0207637)

Organism: Homo sapiens
Category: Metabolic

Reactions among these elements
1. Dihydroxyacetone phosphate + NADH => Glycerol 3-phosphate + NAD; enzyme: Glycerol-3-phosphate dehydrogenase [NAD(+)], cytoplasmic (GPD1)
2. CDP-DG(16:0/20:5(5Z,8Z,11Z,14Z,17Z)) + Glycerol 3-phosphate => PGP(16:0/20:5(5Z,8Z,11Z,14Z,17Z)) + Cytidine monophosphate; enzyme: CDP-diacylglycerol--glycerol-3-phosphate 3-phosphatidyltransferase, mitochondrial
3. LysoPA(16:0/0:0) + Eicosapentaenoyl-CoA => Coenzyme A + PA(16:0/20:5(5Z,8Z,11Z,14Z,17Z)); enzyme: 1-Acyl-sn-glycerol-3-phosphate acyltransferase epsilon

Proteins
Glycerol-3-phosphate dehydrogenase [NAD(+)], cytoplasmic (GPD1, P21695); 1-Acyl-sn-glycerol-3-phosphate acyltransferase epsilon (AGPAT5, Q9NUQ2); Phosphatidate cytidylyltransferase 2 (CDS2, O95674); CDP-diacylglycerol--glycerol-3-phosphate 3-phosphatidyltransferase, mitochondrial (PGS1, Q32NB8); Phosphatidylglycerophosphatase and protein-tyrosine phosphatase 1 (PTPMT1, Q8WUK0); Cardiolipin synthase (CRLS1, Q9UJA2); Glycerol-3-phosphate acyltransferase

Genes in the diagram
GPAM

Metabolites
CDP-DG(16:0/20:5(5Z,8Z,11Z,14Z,17Z)); Coenzyme A; Cytidine monophosphate; Cytidine triphosphate; Dihydroxyacetone phosphate; Eicosapentaenoyl-CoA; Glycerol 3-phosphate; Hydrogen Ion; LysoPA(16:0/0:0); NAD; NADH; PA(16:0/20:5(5Z,8Z,11Z,14Z,17Z)); PG(16:0/16:0); PGP(16:0/20:5(5Z,8Z,11Z,14Z,17Z)); Phosphate; Pyrophosphate; Water

Summary
Cardiolipin (CL) is an important component of the inner mitochondrial membrane where it constitutes about 20% of the total lipid composition. It is essential for the optimal function of numerous enzymes that are involved in mitochondrial energy metabolism (Wikipedia). Cardiolipin biosynthesis occurs mainly in the mitochondria, but there also exists an alternative synthesis route for CDP-diacylglycerol that takes place in the endoplasmic reticulum. This second route may supplement this pathway. All membrane-localized enzymes are coloured dark green in the image. First, dihydroxyacetone phosphate (or glycerone phosphate) from glycolysis is used by the cytosolic enzyme glycerol-3-phosphate dehydrogenase [NAD(+)] to synthesize sn-glycerol 3-phosphate. Second, the mitochondrial outer membrane enzyme glycerol-3-phosphate acyltransferase esterifies an acyl-group to the sn-1 position of sn-glycerol 3-phosphate to form 1-acyl-sn-glycerol 3-phosphate (lysophosphatidic acid or LPA). Third, the enzyme 1-acyl-sn-glycerol-3-phosphate acyltransferase converts LPA into phosphatidic acid (PA or 1,2-diacyl-sn-glycerol 3-phosphate) by esterifying an acyl-group to the sn-2 position of the glycerol backbone. PA is then transferred to the inner mitochondrial membrane to continue cardiolipin synthesis. Fourth, magnesium-dependent phosphatidate cytidylyltransferase catalyzes the conversion of PA into CDP-diacylglycerol. Fifth, CDP-diacylglycerol--glycerol-3-phosphate 3-phosphatidyltransferase synthesizes phosphatidylglycerophosphate (PGP). Sixth, phosphatidylglycerophosphatase and protein-tyrosine phosphatase dephosphorylates PGP to form phosphatidylglycerol (PG). Last, cardiolipin synthase catalyzes the synthesis of cardiolipin by transferring a phosphatidyl group from a second CDP-diacylglycerol to PG. It requires a divalent metal cation cofactor.

References
PMID 16678169, PMID 21173190, PMID 22409430, PMID 16460752, PMID 24549054, PMID 7772607, PMID 14702039, PMID 17974005